superpathway of pentose and pentitol degradation in an organism or community that the file does not name
Subsystem of Model Exported from COBRA Toolbox (duartetorreserick/Genome-scale_metabolic_reconstruction), a genome-scale metabolic model of an organism or community that the file does not name. It holds 3 reactions and 6 genes.
The model file names no subsystems; reactions are grouped by the subsystem or pathway that their identifiers have in BiGG, VMH, KEGG or MetaCyc, so a group may be only a fragment of its pathway.

1. Glycolate:NAD+ oxidoreductase (GLYCOLATE-REDUCTASE-RXN), EC 1.1.1.26
   NAD+ + glycolate <-> H+ + NADH + glyoxylate  (cytosol)
   Genes: G_PHVUL.005G002200 or G_PHVUL.007G019300

2. Xylitol:NADP+ oxidoreductase (RXN-8773), EC 1.1.1.21
   NADP+ + xylitol <-> H+ + NADPH + D-xylopyranose  (cytosol)
   Genes: G_PHVUL.008G091300

3. D-xylose:NADP+ 1-oxidoreductase (D-XYLOSE-1-DEHYDROGENASE-NADP+-RXN), EC 1.1.1.179
   NADP+ + D-xylopyranose <-> H+ + NADPH + D-xylono-1,5-lactone  (cytosol)
   Genes: G_PHVUL.004G087200 or G_PHVUL.004G134400 or G_PHVUL.004G087400